Tepidimicrobiaceae_MAG_11_testmultiplegenomes (TheMEMOLab/SalmonMicrobialGenomeAtlas_SMGA): Pyrimidine catabolism
Organism: an organism or community that the file does not name
12 reactions and 6 genes.

- dCMP + Water + proton → dUMP + Ammonium in the cytosol. dCMP deaminase irreversible, encoded by Tepidimicrobiaceae_MAG_11__testmultiplegenomes.RAST.CDS.1621.
- dUMP + Water → Deoxyuridine + hydrogenphosphate in the cytosol. 5-Nucleotidase (dUMP) (EC 3.1.3.5, 3.1.3.89), encoded by Tepidimicrobiaceae_MAG_11__testmultiplegenomes.RAST.CDS.1853 or Tepidimicrobiaceae_MAG_11__testmultiplegenomes.RAST.CDS.1853.
- dCMP + Water → Deoxycytidine + hydrogenphosphate in the cytosol. 5-Nucleotidase (dCMP) (EC 3.1.3.5, 3.1.3.89), encoded by Tepidimicrobiaceae_MAG_11__testmultiplegenomes.RAST.CDS.1853.
- Deoxycytidine + Water + proton → Deoxyuridine + Ammonium in the cytosol. Deoxycytidine Deaminase (EC 3.5.4.5), encoded by Tepidimicrobiaceae_MAG_11__testmultiplegenomes.RAST.CDS.1001.
- CMP + Water → Cytidine + hydrogenphosphate in the cytosol. 5-Nucleotidase (CMP) (EC 3.1.3.5, 3.1.3.91), encoded by Tepidimicrobiaceae_MAG_11__testmultiplegenomes.RAST.CDS.1853.
- Cytidine + Water + proton → Ammonium + Uridine in the cytosol. Cytidine Deaminase (EC 3.5.4.5), encoded by Tepidimicrobiaceae_MAG_11__testmultiplegenomes.RAST.CDS.1001.
- hydrogenphosphate + Uridine ⇌ alpha-D-Ribose 1-phosphate + uracil in the cytosol. Pyrimidine-Nucleoside Phosphorylase (Uracil) (EC 2.4.2.2, 2.4.2.3), encoded by Tepidimicrobiaceae_MAG_11__testmultiplegenomes.RAST.CDS.26 or Tepidimicrobiaceae_MAG_11__testmultiplegenomes.RAST.CDS.267.
- cytosine + alpha-D-Ribose 1-phosphate ⇌ Cytidine + hydrogenphosphate in the cytosol. pyrimidine nucleoside phosphorylase cytosine, encoded by Tepidimicrobiaceae_MAG_11__testmultiplegenomes.RAST.CDS.267 or Tepidimicrobiaceae_MAG_11__testmultiplegenomes.RAST.CDS.26.
- dTMP + Water → hydrogenphosphate + Thymidine in the cytosol. 5-Nucleotidase (dTMP) (EC 3.1.3.35, 3.1.3.5, 3.1.3.89), encoded by Tepidimicrobiaceae_MAG_11__testmultiplegenomes.RAST.CDS.1853.
- hydrogenphosphate + Thymidine ⇌ 2-Deoxy-D-ribose 1-phosphate + Thymine in the cytosol. Thymidine Phosphorylase (EC 2.4.2.2, 2.4.2.4), encoded by Tepidimicrobiaceae_MAG_11__testmultiplegenomes.RAST.CDS.267 or Tepidimicrobiaceae_MAG_11__testmultiplegenomes.RAST.CDS.26.
- Water + P1,P4-Bis(5-uridyl) tetraphosphate; UppppU ⇌ 2 proton + UMP + UTP in the cytosol. P1,P4-Bis(5-nucleosyl)-tetraphosphate nucleotidohydrolase, encoded by Tepidimicrobiaceae_MAG_11__testmultiplegenomes.RAST.CDS.957.
- Water + UMP → hydrogenphosphate + Uridine in the cytosol. 5-Nucleotidase (UMP) (EC 3.1.3.5), encoded by Tepidimicrobiaceae_MAG_11__testmultiplegenomes.RAST.CDS.1853.